Transport in an organism or community that the file does not name
Subsystem of SRR9205987.asm1 (Gibbons-Lab/2021_microbiome_course_data), a genome-scale metabolic model of an organism or community that the file does not name. It holds 106 reactions and 55 genes.
The model file names no subsystems; reactions are grouped by the subsystem or pathway that their identifiers have in BiGG, VMH, KEGG or MetaCyc, so a group may be only a fragment of its pathway.

1. 3 methylbutanoic acid transport H symport
   3 methylbutanoic acid [cytosol] + H+ [cytosol] <-> 3 methylbutanoic acid [extracellular space] + H+ [extracellular space]

2. Trans-4-Hydroxy-L-proline transport (transport mechanism unknown - evidence from biolog data)
   Trans 4 Hydroxy L proline [extracellular space] <-> Trans 4 Hydroxy L proline [cytosol]

3. N-Acetyl-D-glucosamine transport via PEP:Pyr PTS
   N-Acetyl-D-glucosamine [extracellular space] + Phosphoenolpyruvate [cytosol] -> N-Acetyl-D-glucosamine 6-phosphate [cytosol] + Pyruvate [cytosol]
   Genes: k141_44_62

4. Galactose transport via PTS
   D-Galactose [extracellular space] + Phosphoenolpyruvate [cytosol] <-> D-Galactose 6-phosphate [cytosol] + Pyruvate [cytosol]
   Genes: k141_44_62

5. L-alanine transport via ABC system
   L-Alanine [extracellular space] + ATP [cytosol] + H2O [cytosol] -> ADP [cytosol] + L-Alanine [cytosol] + H+ [cytosol] + Phosphate [cytosol]
   Genes: k141_10_19 or k141_34_28 or k141_35_8

6. ARBT6Pt
   Arbutin 6-phosphate [extracellular space] <-> Arbutin 6-phosphate [cytosol]

7. Arbutin transport via PEPPyr PTS
   Arbutin [extracellular space] + Phosphoenolpyruvate [cytosol] -> Arbutin 6-phosphate [cytosol] + Pyruvate [cytosol]
   Genes: k141_44_62

8. L-arabinose transport via proton symport
   L-Arabinose [extracellular space] + H+ [extracellular space] -> L-Arabinose [cytosol] + H+ [cytosol]
   Genes: k141_16_205

9. L-aspartate transport via ABC system, EC 3.6.3.21
   L-Aspartate [extracellular space] + ATP [cytosol] + H2O [cytosol] -> ADP [cytosol] + L-Aspartate [cytosol] + H+ [cytosol] + Phosphate [cytosol]
   Genes: k141_34_28 or k141_35_8 or k141_37_68

10. Calcium efflux  via ABC system, EC 3.6.3.8
   ATP [cytosol] + Calcium [cytosol] + H2O [cytosol] -> ADP [cytosol] + Calcium [extracellular space] + H+ [cytosol] + Phosphate [cytosol]
   Genes: k141_3_214

11. Cadmium transport out via ABC system, EC 3.6.3.3, 3.6.3.46
   ATP [cytosol] + Cadmium [cytosol] + H2O [cytosol] -> ADP [cytosol] + Cadmium [extracellular space] + H+ [cytosol] + Phosphate [cytosol]
   Genes: k141_16_198 or k141_16_93

12. Cadminum transport out via antiport
   Cadmium [cytosol] + H+ [extracellular space] + Potassium [extracellular space] -> Cadmium [extracellular space] + H+ [cytosol] + Potassium [cytosol]
   Genes: k141_16_34

13. Choline transport via ABC system
   ATP [cytosol] + Choline [extracellular space] + H2O [cytosol] -> ADP [cytosol] + Choline [cytosol] + H+ [cytosol] + Phosphate [cytosol]
   Genes: k141_35_77 or k141_41_19

14. L-cysteine transport via ABC system, EC 3.6.3.21
   ATP [cytosol] + L-Cysteine [extracellular space] + H2O [cytosol] -> ADP [cytosol] + L-Cysteine [cytosol] + H+ [cytosol] + Phosphate [cytosol]
   Genes: k141_34_28 or k141_35_8 or k141_60_118

15. Major Facilitator(MFS) TCDB:2.A.1.14.6
   Chloride [extracellular space] <-> Chloride [cytosol]
   Genes: k141_41_84

16. D-alanine transport via proton symport
   D-Alanine [extracellular space] + H+ [extracellular space] -> D-Alanine [cytosol] + H+ [cytosol]
   Genes: k141_16_233

17. Dodecanoate transport via proton symport
   Dodecanoate (n-C12:0) [periplasm] + H+ [periplasm] -> Dodecanoate (n-C12:0) [cytosol] + H+ [cytosol]

18. Dihydroxyacetone transport via facilitated diffusion
   Dihydroxyacetone [extracellular space] <-> Dihydroxyacetone [cytosol]
   Genes: k141_63_176

19. D-serine transport via proton symport
   H+ [extracellular space] + D-Serine [extracellular space] -> H+ [cytosol] + D-Serine [cytosol]
   Genes: k141_16_233

20. Iron (II) transport via ABC system
   ATP [cytosol] + Fe2+ [extracellular space] + H2O [cytosol] -> ADP [cytosol] + Fe2+ [cytosol] + H+ [cytosol] + Phosphate [cytosol]
   Genes: k141_44_44 or k141_78_113

21. Iron (III) transport via ABC system, EC 3.6.3.30
   ATP [cytosol] + Iron (Fe3+) [extracellular space] + H2O [cytosol] -> ADP [cytosol] + Iron (Fe3+) [cytosol] + H+ [cytosol] + Phosphate [cytosol]
   Genes: k141_16_88 or k141_63_50 or k141_78_112 or k141_78_113 or (k141_10_19 and k141_35_8) or (k141_63_50 and k141_78_112) or (k141_78_112 and k141_78_113)

22. Iron  III  dicitrate transport via ABC system
   ATP [cytosol] + 2 Citrate [extracellular space] + Iron (Fe3+) [extracellular space] + H2O [cytosol] -> ADP [cytosol] + 2 Citrate [cytosol] + Iron (Fe3+) [cytosol] + H+ [cytosol] + Phosphate [cytosol]
   Genes: k141_78_112 or k141_78_68 or (k141_16_88 and k141_78_112)

23. Formate transport in via proton symport
   Formate [extracellular space] + H+ [extracellular space] -> Formate [cytosol] + H+ [cytosol]
   Genes: k141_60_85

24. D-fructose transport via PEP:Pyr PTS
   D-Fructose [extracellular space] + Phosphoenolpyruvate [cytosol] -> D-Fructose 1-phosphate [cytosol] + Pyruvate [cytosol]
   Genes: k141_44_62

25. D-fructose transport in via proton symport (periplasm)
   D-Fructose [periplasm] + H+ [periplasm] -> D-Fructose [cytosol] + H+ [cytosol]
   Genes: k141_16_205

26. Galactitol transport via PEP:Pyr PTS
   Galactitol [extracellular space] + Phosphoenolpyruvate [cytosol] -> Galactitol 1-phosphate [cytosol] + Pyruvate [cytosol]
   Genes: k141_44_62

27. D-Galacturonate transport (transport mechanism unknown - evidence from biolog data)
   D-Galacturonate [extracellular space] <-> D-Galacturonate [cytosol]

28. D-galacturonate transport via proton symport, reversible
   D-Galacturonate [extracellular space] + H+ [extracellular space] -> D-Galacturonate [cytosol] + H+ [cytosol]
   Genes: k141_63_236

29. D galactose transport in via proton symport
   D-Galactose [extracellular space] + H+ [extracellular space] -> D-Galactose [cytosol] + H+ [cytosol]
   Genes: k141_16_205

30. D-glucosamine transport via PEP:Pyr PTS
   D-Glucosamine [extracellular space] + Phosphoenolpyruvate [cytosol] -> D-Glucosamine 6-phosphate [cytosol] + Pyruvate [cytosol]
   Genes: k141_44_62

31. D-glucuronate transport via proton symport, reversible
   D-Glucuronate [extracellular space] + H+ [extracellular space] -> D-Glucuronate [cytosol] + H+ [cytosol]
   Genes: k141_63_104 or k141_63_236

32. D-glucose transport via PEP:Pyr PTS
   D-Glucose [extracellular space] + Phosphoenolpyruvate [cytosol] -> D-Glucose 6-phosphate [cytosol] + Pyruvate [cytosol]
   Genes: k141_44_62

33. L-glutamine transport via ABC system, EC 3.6.3.21
   ATP [cytosol] + L-Glutamine [extracellular space] + H2O [cytosol] -> ADP [cytosol] + L-Glutamine [cytosol] + H+ [cytosol] + Phosphate [cytosol]
   Genes: k141_34_28 or k141_35_195 or k141_35_8 or k141_37_68 or k141_60_118

34. Glucan transport via ATP transporter
   ATP [cytosol] + Beta-1,3/1,4-glucan (Barley, n=6, Glc beta1->3,4 Glc) [extracellular space] + H2O [cytosol] -> ADP [cytosol] + Beta-1,3/1,4-glucan (Barley, n=6, Glc beta1->3,4 Glc) [cytosol] + H+ [cytosol] + Phosphate [cytosol]

35. Glucan transport via ATP transporter
   ATP [cytosol] + Beta-1,3/1,4-glucan (Barley, n=4, Glc beta1->3,4 Glc) [extracellular space] + H2O [cytosol] -> ADP [cytosol] + Beta-1,3/1,4-glucan (Barley, n=4, Glc beta1->3,4 Glc) [cytosol] + H+ [cytosol] + Phosphate [cytosol]

36. L-glutamate transport via ABC system, EC 3.6.3.21
   ATP [cytosol] + L-Glutamate [extracellular space] + H2O [cytosol] -> ADP [cytosol] + L-Glutamate [cytosol] + H+ [cytosol] + Phosphate [cytosol]
   Genes: k141_34_28 or k141_35_8 or k141_37_68

37. Glycerol 3 phosphate transport in via proton symport
   Glycerol 3-phosphate [extracellular space] + H+ [extracellular space] -> Glycerol 3-phosphate [cytosol] + H+ [cytosol]
   Genes: k141_41_11

38. Glycine betaine transport via ABC system
   ATP [cytosol] + Glycine betaine [extracellular space] + H2O [cytosol] -> ADP [cytosol] + Glycine betaine [cytosol] + H+ [cytosol] + Phosphate [cytosol]
   Genes: k141_10_19 or k141_16_88 or k141_35_77 or k141_41_19

39. Glycerol-3-phosphate : phosphate antiporter
   Glycerol 3-phosphate [extracellular space] + Phosphate [cytosol] -> Glycerol 3-phosphate [cytosol] + Phosphate [extracellular space]
   Genes: k141_41_11

40. Glutathione transport
   ATP [cytosol] + Reduced glutathione [extracellular space] + H2O [cytosol] -> ADP [cytosol] + Reduced glutathione [cytosol] + H+ [cytosol] + Phosphate [cytosol]
   Genes: k141_37_68 or k141_60_118

41. H2s transport (diffusion)
   Hydrogen sulfide [cytosol] <-> Hydrogen sulfide [extracellular space]
   Genes: none (spontaneous)

42. Hexadecanoate transport via proton symport
   H+ [periplasm] + Hexadecanoate (n-C16:0) [periplasm] -> H+ [cytosol] + Hexadecanoate (n-C16:0) [cytosol]

43. L-histidine transport via ABC system, EC 3.6.3.21
   ATP [cytosol] + H2O [cytosol] + L-Histidine [extracellular space] -> ADP [cytosol] + H+ [cytosol] + L-Histidine [cytosol] + Phosphate [cytosol]
   Genes: k141_34_28 or k141_35_8 or k141_41_15

44. L-isoleucine transport via ABC system
   ATP [cytosol] + H2O [cytosol] + L-Isoleucine [extracellular space] -> ADP [cytosol] + H+ [cytosol] + L-Isoleucine [cytosol] + Phosphate [cytosol]
   Genes: k141_10_19 or k141_34_28 or k141_35_8

45. Myo-Inositol transport (transport mechanism unknown - evidence from biolog data)
   Myo-Inositol [extracellular space] <-> Myo-Inositol [cytosol]

46. Inositol transport in via ABC transport
   ATP [cytosol] + H2O [cytosol] + Myo-Inositol [extracellular space] -> ADP [cytosol] + H+ [cytosol] + Myo-Inositol [cytosol] + Phosphate [cytosol]
   Genes: k141_35_8

47. Inositol transport in via proton symport
   H+ [extracellular space] + Myo-Inositol [extracellular space] -> H+ [cytosol] + Myo-Inositol [cytosol]
   Genes: k141_16_205

48. Potassium ABC transporter, EC 3.6.3.10, 3.6.3.12
   ATP [cytosol] + H2O [cytosol] + Potassium [extracellular space] -> ADP [cytosol] + H+ [cytosol] + Potassium [cytosol] + Phosphate [cytosol]
   Genes: k141_16_197 or k141_16_198 or (k141_16_197 and k141_16_198) or (k141_16_197 and k141_16_198 and k141_16_199)

49. L-leucine transport via ABC system
   ATP [cytosol] + H2O [cytosol] + L-Leucine [extracellular space] -> ADP [cytosol] + H+ [cytosol] + L-Leucine [cytosol] + Phosphate [cytosol]
   Genes: k141_10_19 or k141_34_28 or k141_35_8

50. L-leucine transport in via sodium symport
   L-Leucine [periplasm] + Sodium [periplasm] <-> L-Leucine [cytosol] + Sodium [cytosol]

51. Laminoribiose transport via ABC-transporter
   ATP [cytosol] + H2O [cytosol] + Laminaribiose [extracellular space] -> ADP [cytosol] + H+ [cytosol] + Laminaribiose [cytosol] + Phosphate [cytosol]

52. Maltose transport via PEP:Pyr PTS
   Maltose [extracellular space] + Phosphoenolpyruvate [cytosol] -> Maltose 6'-phosphate [cytosol] + Pyruvate [cytosol]
   Genes: k141_44_62

53. Malate HNa lactate antiporter
   2 H+ [extracellular space] + L-Lactate [cytosol] + L-Malate [extracellular space] + Sodium [cytosol] -> 2 H+ [cytosol] + L-Lactate [extracellular space] + L-Malate [cytosol] + Sodium [extracellular space]
   Genes: k141_3_143

54. Mannotriose transport via ABC transporter
   ATP [cytosol] + H2O [cytosol] + Mannotriose (beta-1,4) [extracellular space] -> ADP [cytosol] + H+ [cytosol] + Mannotriose (beta-1,4) [cytosol] + Phosphate [cytosol]

55. D-mannose transport via PEP:Pyr PTS
   D-Mannose [extracellular space] + Phosphoenolpyruvate [cytosol] -> D-Mannose 6-phosphate [cytosol] + Pyruvate [cytosol]
   Genes: k141_44_62

56. Melibiose transport (transport mechanism unknown - evidence from biolog data)
   Melibiose [extracellular space] <-> Melibiose [cytosol]

57. D-methionine transport via ABC system
   ATP [cytosol] + H2O [cytosol] + D-Methionine [extracellular space] -> ADP [cytosol] + H+ [cytosol] + D-Methionine [cytosol] + Phosphate [cytosol]
   Genes: k141_35_195 or k141_37_68 or k141_60_118

58. L methionine S oxide transport via ABC system
   ATP [cytosol] + H2O [cytosol] + L Methionine S oxide [extracellular space] -> ADP [cytosol] + H+ [cytosol] + L Methionine S oxide [cytosol] + Phosphate [cytosol]
   Genes: k141_35_195 or k141_60_118

59. L-methionine transport via ABC system
   ATP [cytosol] + H2O [cytosol] + L-Methionine [extracellular space] -> ADP [cytosol] + H+ [cytosol] + L-Methionine [cytosol] + Phosphate [cytosol]
   Genes: k141_34_28 or k141_35_195 or k141_35_8 or k141_37_68 or k141_60_118

60. Magnesium transport in/out via permease (no H+)
   Magnesium [cytosol] <-> Magnesium [extracellular space]
   Genes: k141_10_86 or k141_35_34 or k141_54_20

61. Mannitol transport via PEP:Pyr PTS
   D-Mannitol [extracellular space] + Phosphoenolpyruvate [cytosol] -> D-Mannitol 1-phosphate [cytosol] + Pyruvate [cytosol]
   Genes: k141_44_60 or (k141_44_60 and k141_44_62)

62. Methanesulfonate transport via ABC system
   ATP [cytosol] + H2O [cytosol] + Methanesulfonate [extracellular space] -> ADP [cytosol] + H+ [cytosol] + Methanesulfonate [cytosol] + Phosphate [cytosol]
   Genes: k141_63_207

63. NADH: quinone oxidoreductas, NQR-type
   4 H+ [cytosol] + Sodium [cytosol] + NADH [cytosol] + Ubiquinone-8 [cytosol] -> 3 H+ [periplasm] + Sodium [periplasm] + NAD+ [cytosol] + Ubiquinol-8 [cytosol]
   Genes: k141_27_34 and k141_27_36 and k141_27_37 and k141_27_38

64. Sodium proton antiporter (H:NA is 2)
   2 H+ [extracellular space] + Sodium [cytosol] -> 2 H+ [cytosol] + Sodium [extracellular space]
   Genes: k141_47_19 or k141_78_3 or (k141_3_143 and k141_47_19)

65. Octadecanoate transport via proton symport
   H+ [periplasm] + Octadecanoate (n-C18:0) [periplasm] -> H+ [cytosol] + Octadecanoate (n-C18:0) [cytosol]

66. Octadecenoate transport via proton symport
   H+ [periplasm] + Octadecenoate (n-C18:1) [periplasm] -> H+ [cytosol] + Octadecenoate (n-C18:1) [cytosol]

67. OXAt_1
   Oxalate [extracellular space] <-> Oxalate [cytosol]

68. Inorganic diphosphatase (sodium translocation)
   H2O [cytosol] + Sodium [cytosol] + Diphosphate [cytosol] -> H+ [cytosol] + Sodium [extracellular space] + 2 Phosphate [cytosol]
   Genes: k141_27_39

69. Propanoyl phosphate transport (transport mechanism unknown - evidence from biolog data)
   Propanoyl phosphate [extracellular space] <-> Propanoyl phosphate [cytosol]

70. L-proline transport via ABC system
   ATP [cytosol] + H2O [cytosol] + L-Proline [extracellular space] -> ADP [cytosol] + H+ [cytosol] + Phosphate [cytosol] + L-Proline [cytosol]
   Genes: k141_10_19 or k141_16_88 or k141_34_28 or k141_35_8 or k141_41_19

71. Putrescine transport via ABC system, EC 3.6.3.31
   ATP [cytosol] + H2O [cytosol] + Putrescine [extracellular space] -> ADP [cytosol] + H+ [cytosol] + Phosphate [cytosol] + Putrescine [cytosol]
   Genes: k141_27_6 or k141_41_19 or k141_44_34 or k141_60_118

72. Raffinose transport in via proton symport
   H+ [extracellular space] + Raffinose [extracellular space] -> H+ [cytosol] + Raffinose [cytosol]

73. L-serine transport via ABC system (periplasm)
   ATP [cytosol] + H2O [cytosol] + L-Serine [periplasm] -> ADP [cytosol] + H+ [cytosol] + Phosphate [cytosol] + L-Serine [cytosol]
   Genes: k141_10_19

74. Siderophore Mediated Iron Acquisition: Staphyloferrin B transport via ABC
   ATP [cytosol] + H2O [cytosol] + Iron bound extracellular staphyloferrin A [extracellular space] -> ADP [cytosol] + Fe2+ [cytosol] + H+ [cytosol] + Phosphate [cytosol] + Staphyloferrin A [cytosol]
   Genes: k141_78_113

75. Siderophore Mediated Iron Acquisition: Staphyloferrin A export
   ATP [cytosol] + H2O [cytosol] + Staphyloferrin A [cytosol] -> ADP [cytosol] + H+ [cytosol] + Phosphate [cytosol] + Staphyloferrin A [extracellular space]
   Genes: k141_78_113

76. Sulfate transport in via proton symport
   H+ [extracellular space] + Sulfate [extracellular space] -> H+ [cytosol] + Sulfate [cytosol]
   Genes: k141_47_6

77. Spermidine transport via ABC system, EC 3.6.3.31
   ATP [cytosol] + H2O [cytosol] + Spermidine [extracellular space] -> ADP [cytosol] + H+ [cytosol] + Phosphate [cytosol] + Spermidine [cytosol]
   Genes: k141_27_6 or k141_60_118

78. Sucrose transport via PEP:Pyr PTS
   Phosphoenolpyruvate [cytosol] + Sucrose [extracellular space] -> Pyruvate [cytosol] + Sucrose 6-phosphate [cytosol]
   Genes: k141_44_62

79. Sulfate transport via ABC system, EC 3.6.3.25
   ATP [cytosol] + H2O [cytosol] + Sulfate [extracellular space] -> ADP [cytosol] + H+ [cytosol] + Phosphate [cytosol] + Sulfate [cytosol]
   Genes: k141_34_28 or k141_47_6 or k141_60_118 or (k141_34_28 and k141_47_6)

80. Sulfur diffusion
   Sulfur [extracellular space] <-> Sulfur [cytosol]
   Genes: none (spontaneous)

81. D-tartrate transport (transport mechanism unknown - evidence from biolog data)
   D-tartrate [extracellular space] <-> D-tartrate [cytosol]

82. Thiamine transport via ABC system
   ATP [cytosol] + H2O [cytosol] + Thiamin [extracellular space] -> ADP [cytosol] + H+ [cytosol] + Phosphate [cytosol] + Thiamin [cytosol]
   Genes: k141_63_73

83. Trehalose transport via PEP:Pyr PTS, EC 2.7.1.69
   Phosphoenolpyruvate [cytosol] + Trehalose [extracellular space] -> Pyruvate [cytosol] + Alpha,alpha'-Trehalose 6-phosphate [cytosol]
   Genes: k141_44_62

84. Thiosulfate transport via ABC system, EC 3.6.3.25
   ATP [cytosol] + H2O [cytosol] + Thiosulfate [extracellular space] -> ADP [cytosol] + H+ [cytosol] + Phosphate [cytosol] + Thiosulfate [cytosol]
   Genes: k141_34_28 and k141_47_6

85. L-valine transport via ABC system
   ATP [cytosol] + H2O [cytosol] + L-Valine [extracellular space] -> ADP [cytosol] + H+ [cytosol] + Phosphate [cytosol] + L-Valine [cytosol]
   Genes: k141_10_19 or k141_34_28 or k141_35_8

86. Xylotriose ABC transport
   ATP [cytosol] + H2O [cytosol] + Xylotriose [extracellular space] -> ADP [cytosol] + H+ [cytosol] + Phosphate [cytosol] + Xylotriose [cytosol]

87. Oligo-xylan ABC transport
   ATP [cytosol] + H2O [cytosol] + Xylan (4 backbone units, 1 glcur side chain) [extracellular space] -> ADP [cytosol] + H+ [cytosol] + Phosphate [cytosol] + Xylan (4 backbone units, 1 glcur side chain) [cytosol]

88. Xylobiose ABC transport
   ATP [cytosol] + H2O [cytosol] + Xylobiose [extracellular space] -> ADP [cytosol] + H+ [cytosol] + Phosphate [cytosol] + Xylobiose [cytosol]

89. D-xylose transport via ABC system
   ATP [cytosol] + H2O [cytosol] + D-Xylose [extracellular space] -> ADP [cytosol] + H+ [cytosol] + Phosphate [cytosol] + D-Xylose [cytosol]
   Genes: k141_35_195

90. D-xylose transport in via proton symport
   H+ [extracellular space] + D-Xylose [extracellular space] -> H+ [cytosol] + D-Xylose [cytosol]
   Genes: k141_16_205 or k141_36_19

91. Facilitated diffusion
   Folate [extracellular space] -> Folate [cytosol]

92. Acetoin transport via ABC system
   R Acetoin [extracellular space] + ATP [cytosol] + H2O [cytosol] -> R Acetoin [cytosol] + ADP [cytosol] + H+ [cytosol] + Phosphate [cytosol]
   Genes: k141_35_8 or (k141_16_88 and k141_35_8 and k141_37_70)

93. Acetoin efflux  via ABC system
   R Acetoin [cytosol] + ATP [cytosol] + H2O [cytosol] -> R Acetoin [extracellular space] + ADP [cytosol] + H+ [cytosol] + Phosphate [cytosol]
   Genes: k141_16_88 and k141_35_8 and k141_37_70

94. Cobalt (Co+2) transport via diffusion (extracellular to cytoplasm)
   Co2+ [cytosol] <-> Co2+ [extracellular space]
   Genes: k141_35_34 or k141_54_20

95. Cobalt transport via ABC system
   ATP [cytosol] + Co2+ [extracellular space] + H2O [cytosol] -> ADP [cytosol] + Co2+ [cytosol] + H+ [cytosol] + Phosphate [cytosol]
   Genes: k141_63_207

96. Copper transport via ABC system, EC 3.6.3.4
   ATP [cytosol] + Copper [extracellular space] + H2O [cytosol] -> ADP [cytosol] + Copper [cytosol] + H+ [cytosol] + Phosphate [cytosol]
   Genes: k141_16_198

97. Copper export via ATPase, EC 3.6.3.4
   ATP [cytosol] + Copper [cytosol] + H2O [cytosol] -> ADP [cytosol] + Copper [extracellular space] + H+ [cytosol] + Phosphate [cytosol]
   Genes: k141_16_198 or k141_16_93 or (k141_16_198 and k141_16_93)

98. Manganese transport via ABC system, EC 3.6.3.35
   ATP [cytosol] + H2O [cytosol] + Manganese [extracellular space] -> ADP [cytosol] + H+ [cytosol] + Manganese [cytosol] + Phosphate [cytosol]
   Genes: k141_63_16 or k141_63_50 or (k141_27_6 and k141_63_110) or (k141_27_7 and k141_63_110 and k141_63_50)

99. Mn2t
   2 H+ [extracellular space] + Manganese [cytosol] -> 2 H+ [cytosol] + Manganese [extracellular space]
   Genes: k141_62_31

100. Manganese transport in via proton symport
   H+ [extracellular space] + Manganese [extracellular space] -> H+ [cytosol] + Manganese [cytosol]
   Genes: k141_62_31

101. Molybdate transport via ABC system, EC 3.6.3.29
   ATP [cytosol] + H2O [cytosol] + Molybdate [extracellular space] -> ADP [cytosol] + H+ [cytosol] + Molybdate [cytosol] + Phosphate [cytosol]
   Genes: k141_16_272 or k141_34_28 or k141_62_38

102. T06232b, EC 3.6.3.29
   ATP [cytosol] + H2O [cytosol] + Molybdate [cytosol] -> ADP [cytosol] + H+ [cytosol] + Molybdate [extracellular space] + Phosphate [cytosol]
   Genes: k141_62_38

103. Nickel transport via ABC system, EC 3.6.3.24
   ATP [cytosol] + H2O [cytosol] + Nickel [extracellular space] -> ADP [cytosol] + H+ [cytosol] + Nickel [cytosol] + Phosphate [cytosol]
   Genes: k141_37_68

104. Nickel transport in/out via permease(noH+)
   Nickel [cytosol] <-> Nickel [extracellular space]
   Genes: k141_35_34

105. Zinc transport out via antiport
   H+ [extracellular space] + Potassium [extracellular space] + Zinc [cytosol] -> H+ [cytosol] + Potassium [cytosol] + Zinc [extracellular space]
   Genes: k141_16_34

106. Zinc transport via ABC system, EC 3.6.3.5
   ATP [cytosol] + H2O [cytosol] + Zinc [extracellular space] -> ADP [cytosol] + H+ [cytosol] + Phosphate [cytosol] + Zinc [cytosol]
   Genes: k141_63_110 or k141_63_50 or (k141_63_110 and k141_63_50) or (k141_27_7 and k141_63_110 and k141_63_50)